KBase model GCF_000737575.1: Vitamin B6 metabolism
Organism: Synechococcus sp. KORDI-49
7 reactions and 5 genes.
The model file names no subsystems; reactions are grouped by the subsystem or pathway that their identifiers have in BiGG, VMH, KEGG or MetaCyc, so a group may be only a fragment of its pathway.

1. pyridoxine 5'-phosphate synthase, EC 2.6.99.2
   1-deoxy-D-xylulose5-phosphate + 3-Amino-2-oxopropyl phosphate => 2 H2O + Phosphate + H+ + Pyridoxine phosphate  (cytosol)
   Genes: KR49_RS03335

2. Pyridoxine 5-phosphate:oxygen oxidoreductase (deaminating), EC 1.4.3.5
   O2 + Pyridoxine phosphate => Pyridoxal phosphate + H2O2  (cytosol)
   Genes: KR49_RS03540

3. D-erythrose 4-phosphate:NAD+ oxidoreductase, EC 1.2.1.72
   H2O + NAD + D-Erythrose4-phosphate => NADH + 2 H+ + 4-Phosphoerythronate  (cytosol)
   Genes: KR49_RS03910

4. Pyridoxamine-5'-phosphate:oxygen oxidoreductase (deaminating), EC 1.4.3.5
   H2O + O2 + Pyridoxamine phosphate => NH3 + Pyridoxal phosphate + H2O2  (cytosol)
   Genes: KR49_RS03540

5. NAD-dependent threonine 4-phosphate dehydrogenase, EC 1.1.1.262
   NAD + 4-(Phosphonooxy)-threonine <=> NADH + H+ + 2-Amino-3-oxo-4-phosphonooxybutyrate  (cytosol)
   Genes: KR49_RS08315

6. O-Phospho-4-hydroxy-L-threonine phospho-lyase (adding water), EC 4.2.3.1
   H2O + 4-(Phosphonooxy)-threonine => Phosphate + 4-Hydroxy-L-threonine  (cytosol)
   Genes: KR49_RS08150

7. Pyridoxal 5-phosphate synthase
   L-Glutamine + Glyceraldehyde3-phosphate + D-Ribulose5-phosphate => 3 H2O + Phosphate + Pyridoxal phosphate + L-Glutamate + H+  (cytosol)

Genes: KR49_RS03335, KR49_RS03910, KR49_RS03540, KR49_RS08315, KR49_RS08150